One subsystem of maranas_iVS941_09292015.sbml3 (dengxiao01/model_contorl), a genome-scale metabolic model of Methanosarcina acetivorans C2A: 6 reactions and 6 genes.
The model file names no subsystems; reactions are grouped by the subsystem or pathway that their identifiers have in BiGG, VMH, KEGG or MetaCyc, so a group may be only a fragment of its pathway.

1. mnxr153253c3, EC 2.1.1.133
   (S)-S-adenosyl-L-methionine + Cobalt-precorrin 4 -> S-adenosyl-L-homocysteine + Cobalt-precorrin 5  (cytoplasm)
   Genes: MA_RS22250 [MA4261]
   MetaNetX MNXR153253

2. mnxr153255c3, EC 2.1.1.-
   (S)-S-adenosyl-L-methionine + Cobalt-precorrin 5 + H2O -> S-adenosyl-L-homocysteine + Cobalt-precorrin 6 + acetaldehyde  (cytoplasm)
   Genes: MA_RS02720 [MA0521]
   MetaNetX MNXR153255

3. mnxr153258c3, EC 2.1.1.132
   2 (S)-S-adenosyl-L-methionine + Cobalt-dihydro-precorrin 6 -> 2 S-adenosyl-L-homocysteine + CO2 + Cobalt-precorrin 8  (cytoplasm)
   Genes: MA_RS02715 [MA0520] and cbiT [MA4263]
   MetaNetX MNXR153258

4. mnxr151566c3, EC 5.4.99.60
   Cobalt-precorrin 8 <-> Cobyrinate  (cytoplasm)
   Genes: MA_RS22230 [MA4258]
   MetaNetX MNXR151566

5. mnxr190579c3, EC 6.3.1.10
   (R)-1-aminopropan-2-yl phosphate + ATP + adenosylcob(III)yrate -> adenosylcob(III)inamide phosphate + H(+) + ADP + phosphate  (cytoplasm)
   Genes: MA_RS04890 [MA0941]
   Rhea 21896, 21897; KEGG R06529; MetaNetX MNXR190579

6. mnxr96983c3
   NADH + 2 Cob(II)yrinate a,c diamide -> 2 Cob(I)yrinate a,c diamide + NAD(+)  (cytoplasm)
   MetaNetX MNXR96983

Genes: MA_RS22230, MA_RS22250, MA_RS02720, MA_RS02715, cbiT, MA_RS04890

Subsystem: Vitamins and Cofactor Biosynthesis